# Nucleotide metabolism - Actinomyces graevenitzii
KEGG pathway agh01232
Organism: Actinomyces graevenitzii (Prokaryotes > Bacteria > Actinomycetota > Actinomyces)
The steps and any description are KEGG's general ones. This genome's genes are matched to them by orthology.
Class: Pathway map

Guanine ribonucleotide biosynthesis, IMP => GDP,GTP (module M00050, complete in this genome)
1. IMP => Xanthosine 5'-phosphate. IMP + NAD+ + H2O <=> Xanthosine 5'-phosphate + NADH + H+ (R01130, EC 1.1.1.205). Catalysed by IMP dehydrogenase: guaB (M3I41_07385).
2. Xanthosine 5'-phosphate => GMP. ATP + Xanthosine 5'-phosphate + Ammonia <=> AMP + Diphosphate + GMP (R01230, EC 6.3.5.2). Catalysed by GMP synthase (glutamine-hydrolysing): guaA (M3I41_07245). Alternatively: ATP + Xanthosine 5'-phosphate + L-Glutamine + H2O <=> AMP + Diphosphate + GMP + L-Glutamate (R01231, EC 6.3.5.2). Catalysed by GMP synthase (glutamine-hydrolysing): guaA.
3. GMP <=> GDP. ATP + GMP <=> ADP + GDP (R00332, EC 2.7.4.8). Catalysed by guanylate kinase: gmk (M3I41_04380).
4. GDP <=> GTP. ATP + GDP <=> ADP + GTP (R00330, EC 2.7.4.6). Catalysed by nucleoside-diphosphate kinase: ndk (M3I41_03545).

Pyrimidine ribonucleotide biosynthesis, UMP => UDP/UTP,CDP/CTP (module M00052, complete in this genome)
1. UMP <=> UDP. ATP + UMP <=> ADP + UDP (R00158, EC 2.7.4.22). Catalysed by uridylate kinase: pyrH (M3I41_05620).
2. UDP <=> UTP. ATP + UDP <=> ADP + UTP (R00156, EC 2.7.4.6). Catalysed by nucleoside-diphosphate kinase: ndk.
3. UTP => CTP. ATP + UTP + Ammonia <=> ADP + Orthophosphate + CTP (R00571, EC 6.3.4.2). Catalysed by CTP synthase: M3I41_06540. Alternatively: ATP + UTP + L-Glutamine + H2O <=> ADP + Orthophosphate + CTP + L-Glutamate (R00573, EC 6.3.4.2). Catalysed by CTP synthase: M3I41_06540.
4. CTP <=> CDP. ATP + CDP <=> ADP + CTP (R00570, EC 2.7.4.6). Catalysed by nucleoside-diphosphate kinase: ndk.

Adenine ribonucleotide biosynthesis, IMP => ADP,ATP (module M00049, complete in this genome)
1. IMP => N6-(1,2-Dicarboxyethyl)-AMP. GTP + IMP + L-Aspartate <=> GDP + Orthophosphate + N6-(1,2-Dicarboxyethyl)-AMP (R01135, EC 6.3.4.4). Catalysed by adenylosuccinate synthase: M3I41_01045.
2. N6-(1,2-Dicarboxyethyl)-AMP => AMP. N6-(1,2-Dicarboxyethyl)-AMP <=> Fumarate + AMP (R01083, EC 4.3.2.2). Catalysed by adenylosuccinate lyase: purB (M3I41_00465).
3. AMP <=> ADP. ATP + AMP <=> 2 ADP (R00127, EC 2.7.4.3). Catalysed by adenylate kinase: M3I41_07570.
4. ADP <=> ATP. ATP + NDP <=> ADP + Nucleoside triphosphate (R00331, EC 2.7.4.6). Catalysed by nucleoside-diphosphate kinase: ndk.

Deoxyribonucleotide biosynthesis, ADP/GDP/CDP/UDP => dATP/dGTP/dCTP/dUTP (module M00053, partly present)
1. ADP => dADP. dADP + Thioredoxin disulfide + H2O <=> Thioredoxin + ADP (R02017, EC 1.17.4.1). Catalysed by ribonucleoside-diphosphate reductase beta chain: nrdF (M3I41_08915).
2. dADP <=> dATP. ATP + dADP <=> ADP + dATP (R01137, EC 2.7.4.6). Catalysed by nucleoside-diphosphate kinase: ndk.
3. New starting compound: GDP => dGDP. dGDP + Thioredoxin disulfide + H2O <=> GDP + Thioredoxin (R02019, EC 1.17.4.1). Catalysed by ribonucleoside-diphosphate reductase beta chain: nrdF.
4. dGDP <=> dGTP. ATP + dGDP <=> ADP + dGTP (R01857, EC 2.7.4.6). Catalysed by nucleoside-diphosphate kinase: ndk.
5. New starting compound: CDP => dCDP. dCDP + Thioredoxin disulfide + H2O <=> Thioredoxin + CDP (R02024, EC 1.17.4.1). Catalysed by ribonucleoside-diphosphate reductase beta chain: nrdF.
6. dCDP <=> dCTP. ATP + dCDP <=> ADP + dCTP (R02326, EC 2.7.4.6). Catalysed by nucleoside-diphosphate kinase: ndk.
7. New starting compound: UDP <=> dUDP. dUDP + Thioredoxin disulfide + H2O <=> Thioredoxin + UDP (R02018, EC 1.17.4.1). Catalysed by ribonucleoside-diphosphate reductase beta chain: nrdF.
8. dUDP <=> dUTP. ATP + dUDP <=> ADP + dUTP (R02331, EC 2.7.4.6). Catalysed by nucleoside-diphosphate kinase: ndk.

Further reactions
dUMP => dTMP. dUMP + 5,10-Methylenetetrahydrofolate <=> Dihydrofolate + dTMP (R02101, EC 2.1.1.45). Catalysed by thymidylate synthase: M3I41_06750.
dTDP <=> dTTP. ATP + dTDP <=> ADP + dTTP (R02093, EC 2.7.4.6). Catalysed by nucleoside-diphosphate kinase: ndk.
Adenosine => Inosine. Adenosine + H2O <=> Inosine + Ammonia (R01560, EC 3.5.4.4). Catalysed by purine-nucleoside/S-methyl-5'-thioadenosine phosphorylase / adenosine deaminase: pgeF (M3I41_05390).
Inosine <=> Hypoxanthine. Inosine + Orthophosphate <=> Hypoxanthine + alpha-D-Ribose 1-phosphate (R01863, EC 2.4.2.1). Catalysed by purine-nucleoside/S-methyl-5'-thioadenosine phosphorylase / adenosine deaminase: pgeF.
Guanosine <=> Guanine. Guanosine + Orthophosphate <=> Guanine + alpha-D-Ribose 1-phosphate (R02147, EC 2.4.2.1). Catalysed by purine-nucleoside/S-methyl-5'-thioadenosine phosphorylase / adenosine deaminase: pgeF.
Adenine <=> AMP. AMP + Diphosphate <=> Adenine + 5-Phospho-alpha-D-ribose 1-diphosphate (R00190, EC 2.4.2.7). Catalysed by adenine phosphoribosyltransferase: M3I41_04225.
Adenine => Hypoxanthine. Adenine + H2O <=> Hypoxanthine + Ammonia (R01244, EC 3.5.4.2). Catalysed by adenine deaminase: add (M3I41_00700).
Hypoxanthine => IMP. IMP + Diphosphate <=> Hypoxanthine + 5-Phospho-alpha-D-ribose 1-diphosphate (R01132, EC 2.4.2.8). Catalysed by hypoxanthine phosphoribosyltransferase: hpt (M3I41_07805).
dGTP => Deoxyguanosine. dGTP + H2O <=> Deoxyguanosine + Triphosphate (R01856, EC 3.1.5.1). Catalysed by dGTPase: M3I41_06455.
Guanine => GMP. GMP + Diphosphate <=> Guanine + 5-Phospho-alpha-D-ribose 1-diphosphate (R01229, EC 2.4.2.8). Catalysed by hypoxanthine phosphoribosyltransferase: hpt.
dGMP <=> dGDP. ATP + dGMP <=> ADP + dGDP (R02090, EC 2.7.4.8). Catalysed by guanylate kinase: gmk.
Cytosine => Uracil. Cytosine + H2O <=> Uracil + Ammonia (R00974, EC 3.5.4.1). Catalysed by cytosine/creatinine deaminase: codA (M3I41_00375).
Uracil => UMP. UMP + Diphosphate <=> Uracil + 5-Phospho-alpha-D-ribose 1-diphosphate (R00966, EC 2.4.2.9). Catalysed by uracil phosphoribosyltransferase: upp (M3I41_08870); pyrimidine operon attenuation protein / uracil phosphoribosyltransferase: pyrR (M3I41_04355).
Uridine => Uracil. Uridine + H2O <=> Uracil + D-Ribose (R01080, EC 3.2.2.3). Catalysed by inosine/uridine nucleosidase: M3I41_01030.
dCTP => dUTP. dCTP + H2O <=> dUTP + Ammonia (R02325, EC 3.5.4.13). Catalysed by dCTP deaminase: dcd (M3I41_00960).
dTTP => dTMP. dTTP + H2O <=> dTMP + Diphosphate (R11323, EC 3.6.1.-). Catalysed by nucleoside triphosphate pyrophosphatase: M3I41_02395.
Inosine => Hypoxanthine. Inosine + H2O <=> Hypoxanthine + D-Ribose (R01770, EC 3.2.2.2). Catalysed by inosine/uridine nucleosidase: M3I41_01030.
Adenosine <=> Adenine. Adenosine + Orthophosphate <=> Adenine + alpha-D-Ribose 1-phosphate (R01561, EC 2.4.2.1). Catalysed by purine-nucleoside/S-methyl-5'-thioadenosine phosphorylase / adenosine deaminase: pgeF.
Xanthine => Xanthosine 5'-phosphate. Xanthosine 5'-phosphate + Diphosphate <=> Xanthine + 5-Phospho-alpha-D-ribose 1-diphosphate (R02142, EC 2.4.2.8). Catalysed by hypoxanthine phosphoribosyltransferase: hpt.
ATP => dATP. ATP + Formate <=> dATP + CO2 + H2O (R11634, EC 1.1.98.6). Catalysed by ribonucleoside-triphosphate reductase (formate): M3I41_07925.
GTP => dGTP. GTP + Formate <=> dGTP + CO2 + H2O (R11633, EC 1.1.98.6). Catalysed by ribonucleoside-triphosphate reductase (formate): M3I41_07925.
UTP => UMP. UTP + H2O <=> UMP + Diphosphate (R00662, EC 3.6.1.-). Catalysed by nucleoside triphosphate pyrophosphatase: M3I41_02395.
UTP => dUTP. UTP + Formate <=> dUTP + CO2 + H2O (R11635, EC 1.1.98.6). Catalysed by ribonucleoside-triphosphate reductase (formate): M3I41_07925.
CTP => CMP. CTP + H2O <=> CMP + Diphosphate (R00515, EC 3.6.1.-). Catalysed by nucleoside triphosphate pyrophosphatase: M3I41_02395.
CTP => dCTP. CTP + Formate <=> dCTP + CO2 + H2O (R11636, EC 1.1.98.6). Catalysed by ribonucleoside-triphosphate reductase (formate): M3I41_07925.
XTP => Xanthosine 5'-phosphate. XTP + H2O <=> Xanthosine 5'-phosphate + Diphosphate (R02720, EC 3.6.1.66). Catalysed by XTP/dITP diphosphohydrolase: rdgB (M3I41_06100).
dIDP <=> dITP. ATP + dIDP <=> ADP + dITP (R03530, EC 2.7.4.6). Catalysed by nucleoside-diphosphate kinase: ndk.
dITP => 2'-Deoxyinosine 5'-phosphate. dITP + H2O <=> 2'-Deoxyinosine 5'-phosphate + Diphosphate (R03531, EC 3.6.1.66). Catalysed by XTP/dITP diphosphohydrolase: rdgB.
IDP <=> ITP. ATP + IDP <=> ADP + ITP (R00722, EC 2.7.4.6). Catalysed by nucleoside-diphosphate kinase: ndk.
dAMP <=> dADP. ATP + dAMP <=> ADP + dADP (R01547, EC 2.7.4.3). Catalysed by adenylate kinase: M3I41_07570.

Modules complete in this genome
Adenine ribonucleotide biosynthesis, IMP => ADP,ATP (M00049)
Guanine ribonucleotide biosynthesis, IMP => GDP,GTP (M00050)
Pyrimidine ribonucleotide biosynthesis, UMP => UDP/UTP,CDP/CTP (M00052)
